Organism: Homo sapiens
Category: Metabolic

Summary:
A triglyceride (TG, triacylglycerol, TAG, or triacylglyceride) is an ester derived from glycerol and three fatty acids. Triglycerides are the main constituents of body fat in humans and other animals, as well as vegetable fat. They are also present in the blood to enable the bidirectional transference of adipose fat and blood glucose from the liver, and are a major component of human skin oils. (Wikipedia) De novo biosynthesis of triglycerides is also known as the phosphatidic acid pathway, and it is mainly associated with the liver and adipose tissue. All membrane-localized enzymes are coloured dark green in the image. First, dihydroxyacetone phosphate (or glycerone phosphate) from glycolysis is used by the cytosolic enzyme glycerol-3-phosphate dehydrogenase [NAD(+)] to synthesize sn-glycerol 3-phosphate. Second, the mitochondrial outer membrane enzyme glycerol-3-phosphate acyltransferase esterifies an acyl-group to the sn-1 position of sn-glycerol 3-phosphate to form 1-acyl-sn-glycerol 3-phosphate (lysophosphatidic acid or LPA). The next three steps are localized to the endoplasmic reticulum membrane. The enzyme 1-acyl-sn-glycerol-3-phosphate acyltransferase converts LPA into phosphatidic acid (1,2-diacyl-sn-glycerol 3-phosphate) by esterifying an acyl-group to the sn-2 position of the glycerol backbone. Next, magnesium-dependent phosphatidate phosphatase catalyzes the conversion of phosphatidic acid into diacylglycerol. Last, the enzyme diacylglycerol O-acyltransferase synthesizes triacylglycerol from diacylglycerol and a fatty acyl-CoA.

Reactions:
1. NADH + Dihydroxyacetone phosphate + Hydrogen Ion => NAD + Glycerol 3-phosphate; catalysed by Glycerol-3-phosphate dehydrogenase [NAD(+)], cytoplasmic (GPD1)
2. Isoeicosanoyl-CoA + Glycerol 3-phosphate => Coenzyme A + LPA(i-20:0/0:0); catalysed by Glycerol-3-phosphate acyltransferase 1, mitochondrial (GPAM)
3. LPA(i-20:0/0:0) + Pentadecanoyl-CoA => Coenzyme A + PA(i-20:0/15:0); catalysed by 1-acyl-sn-glycerol-3-phosphate acyltransferase alpha (AGPAT1)
4. Water + PA(i-20:0/15:0) => DG(i-20:0/15:0/0:0) + Phosphate; catalysed by Phosphatidate phosphatase LPIN1 (LPIN1)
5. DG(i-20:0/15:0/0:0) + Isopentadecanoyl-CoA => Coenzyme A + TG(i-20:0/15:0/i-15:0); catalysed by Diacylglycerol O-acyltransferase 1 (DGAT1)

Linked pathways:
Glycolysis via Dihydroxyacetone phosphate

Proteins:
Glycerol-3-phosphate acyltransferase 1, mitochondrial (GPAM, Q9HCL2); Glycerol-3-phosphate dehydrogenase [NAD(+)], cytoplasmic (GPD1, P21695); 1-acyl-sn-glycerol-3-phosphate acyltransferase alpha (AGPAT1, Q99943); Diacylglycerol O-acyltransferase 1 (DGAT1, O75907); Phosphatidate phosphatase LPIN1 (LPIN1, Q14693)

Metabolites:
Coenzyme A; DG(i-20:0/15:0/0:0); Dihydroxyacetone phosphate; Glycerol 3-phosphate; Hydrogen Ion; Isoeicosanoyl-CoA; Isopentadecanoyl-CoA; LPA(i-20:0/0:0); NAD; NADH; PA(i-20:0/15:0); Pentadecanoyl-CoA; Phosphate; TG(i-20:0/15:0/i-15:0); Water

References:
PMID 18238778, PMID 21873652, PMID 16214399, PMID 8944226, PMID 24549054, PMID 7772607, PMID 14702039, PMID 17974005

Pathway: De Novo Triacylglycerol Biosynthesis TG(i-20:0/15:0/i-15:0) (SMP0039974, PW040878)